16bestgem Ectocarpus sp7: nicotine biosynthesis
Organism: Ectocarpus
3 reactions and 5 genes.

reaction | equation | compartment | EC | gene rule | PMID
L-aspartate oxidase | L-aspartate + dioxygen → H+ + 2-iminosuccinate + hydrogen peroxide | cytosol | - | Ec_05_003640_1 | -
quinolinate synthase | 2-iminosuccinate + glycerone phosphate → quinolinate + 2 H2O + phosphate | cytosol | - | Ec_25_002400_1 | -
Nicotinate-nucleotide:pyrophosphate phosphoribosyltransferase | 5-phospho-α-D-ribose 1-diphosphate + quinolinate + 2 H+ → β-nicotinate D-ribonucleotide + diphosphate + CO2 | cytosol | - | (Ec_09_003390_1) or (Ec_27_002350_2 and Ec_27_002350_1) | -